De Novo Triacylglycerol Biosynthesis TG(21:0/i-20:0/i-18:0) (SMP0035918, PW036820)

Organism: Homo sapiens
Category: Metabolic

Reactions and transport:
1. NADH + Dihydroxyacetone phosphate + Hydrogen Ion => NAD + Glycerol 3-phosphate; catalysed by Glycerol-3-phosphate dehydrogenase [NAD(+)], cytoplasmic (GPD1)
2. Heneicosanoyl-CoA + Glycerol 3-phosphate => Coenzyme A + LPA(21:0/0:0); catalysed by Glycerol-3-phosphate acyltransferase 1, mitochondrial (GPAM)
3. LPA(21:0/0:0) + Isoeicosanoyl-CoA => Coenzyme A + PA(21:0/i-20:0); catalysed by 1-acyl-sn-glycerol-3-phosphate acyltransferase alpha (AGPAT1)
4. Water + PA(21:0/i-20:0) => DG(21:0/i-20:0/0:0) + Phosphate; catalysed by Phosphatidate phosphatase LPIN1 (LPIN1)
5. Isooctadecanoyl-CoA + DG(21:0/i-20:0/0:0) => Coenzyme A + TG(21:0/i-20:0/i-18:0); catalysed by Diacylglycerol O-acyltransferase 1 (DGAT1)

Linked pathways:
Glycolysis via Dihydroxyacetone phosphate

Proteins:
Glycerol-3-phosphate acyltransferase 1, mitochondrial (GPAM, Q9HCL2); Glycerol-3-phosphate dehydrogenase [NAD(+)], cytoplasmic (GPD1, P21695); 1-acyl-sn-glycerol-3-phosphate acyltransferase alpha (AGPAT1, Q99943); Diacylglycerol O-acyltransferase 1 (DGAT1, O75907); Phosphatidate phosphatase LPIN1 (LPIN1, Q14693)

Metabolites:
Coenzyme A; DG(21:0/i-20:0/0:0); Dihydroxyacetone phosphate; Glycerol 3-phosphate; Heneicosanoyl-CoA; Hydrogen Ion; Isoeicosanoyl-CoA; Isooctadecanoyl-CoA; LPA(21:0/0:0); NAD; NADH; PA(21:0/i-20:0); Phosphate; TG(21:0/i-20:0/i-18:0); Water

Summary:
A triglyceride (TG, triacylglycerol, TAG, or triacylglyceride) is an ester derived from glycerol and three fatty acids. Triglycerides are the main constituents of body fat in humans and other animals, as well as vegetable fat. They are also present in the blood to enable the bidirectional transference of adipose fat and blood glucose from the liver, and are a major component of human skin oils. (Wikipedia) De novo biosynthesis of triglycerides is also known as the phosphatidic acid pathway, and it is mainly associated with the liver and adipose tissue. All membrane-localized enzymes are coloured dark green in the image. First, dihydroxyacetone phosphate (or glycerone phosphate) from glycolysis is used by the cytosolic enzyme glycerol-3-phosphate dehydrogenase [NAD(+)] to synthesize sn-glycerol 3-phosphate. Second, the mitochondrial outer membrane enzyme glycerol-3-phosphate acyltransferase esterifies an acyl-group to the sn-1 position of sn-glycerol 3-phosphate to form 1-acyl-sn-glycerol 3-phosphate (lysophosphatidic acid or LPA). The next three steps are localized to the endoplasmic reticulum membrane. The enzyme 1-acyl-sn-glycerol-3-phosphate acyltransferase converts LPA into phosphatidic acid (1,2-diacyl-sn-glycerol 3-phosphate) by esterifying an acyl-group to the sn-2 position of the glycerol backbone. Next, magnesium-dependent phosphatidate phosphatase catalyzes the conversion of phosphatidic acid into diacylglycerol. Last, the enzyme diacylglycerol O-acyltransferase synthesizes triacylglycerol from diacylglycerol and a fatty acyl-CoA.

References:
PMID 18238778, PMID 21873652, PMID 16214399, PMID 8944226, PMID 24549054, PMID 7772607, PMID 14702039, PMID 17974005